Beta-alanine metabolism in Enterococcus faecalis DAPTO 512
Subsystem of AGORA2 Enterococcus faecalis DAPTO 512, a genome-scale metabolic model of Enterococcus faecalis DAPTO 512, version 2.01. It holds 6 reactions and 8 genes.

1. Aminobutyraldehyde Dehydrogenase, EC 1.2.1.-, 1.2.1.19, 1.2.1.3
   4-Aminobutanal + H2O + NAD+ → 4-Aminobutanoate + 2 H+ + NADH  (cytosol)
   Genes: WP_002357511.1 or WP_002361555.1

2. 4-Aminobutyraldehyde:nad[c]+ oxidoreductase, EC 1.2.1.3
   4-Aminobutanal + H2O + NADP+ ⇌ 4-Aminobutanoate + 2 H+ + NADPH  (cytosol)
   Genes: WP_002357511.1 or WP_002361555.1

3. Aspartate 1-Decarboxylase, EC 4.1.1.11, 4.1.1.15
   L-aspartate + H+ → beta-alanine + CO2  (cytosol)
   Genes: 749489.3.2606.peg

4. N-(D-1-carboxyethyl)-beta-alanine:NAD+ oxidoreductase(beta-alanine-forming)
   beta-Alanopine + H2O + NAD+ ⇌ beta-alanine + H+ + NADH + Pyruvate  (cytosol)
   Genes: WP_002355209.1 or WP_002360302.1 or HMPREF9492_RS12740

5. N-Acetyl-beta-alanine amidohydrolase
   H2O + N-Acetyl-beta-alanine ⇌ Acetate + beta-alanine  (cytosol)
   Genes: WP_002357814.1 or HMPREF9492_RS11465

6. Beta-Aminopropion Aldehyde:NAD+ Oxidoreductase
   beta-Aminopropion aldehyde + H2O + NAD+ → beta-alanine + 2 H+ + NADH  (cytosol)
   Genes: WP_002361555.1 or WP_002357511.1

Genes: WP_002357511.1, WP_002361555.1, 749489.3.2606.peg, WP_002355209.1, WP_002360302.1, HMPREF9492_RS12740, WP_002357814.1, HMPREF9492_RS11465